Gut microbiome atlas model msp_0392: Glyoxylate and dicarboxylate metabolism
Organism: Firmicutes bacterium CAG:238 (metagenomic species pangenome msp_0392)
8 reactions.
The model file names no subsystems; reactions are grouped by the subsystem or pathway that their identifiers have in BiGG, VMH, KEGG or MetaCyc, so a group may be only a fragment of its pathway.

1. 4-Hydroxy-2-oxoglutarate glyoxylate-lyase (rxn00328), EC 4.1.3.16, 4.1.1.3, 4.1.2.14
   4-Hydroxy-2-oxoglutarate => Pyruvate + Glyoxalate  (cytosol)

2. Glycolate:NAD+ oxidoreductase (rxn00512), EC 1.1.1.26, 1.1.1.29
   NADH + Glyoxalate + H+ => NAD + Glycolate  (cytosol)

3. (S)-2-Hydroxy-acid:oxygen 2-oxidoreductase (rxn00333), EC 1.1.3.15
   O2 + Glycolate => H2O2 + Glyoxalate  (cytosol)

4. Formate:NAD+ oxidoreductase (rxn00371), EC 1.2.1.2
   NAD + Formate => NADH + CO2  (cytosol)

5. 2-Phosphoglycolate phosphohydrolase (rxn00980), EC 3.1.3.18
   H2O + 2-Phosphoglycolate => Phosphate + H+ + Glycolate  (cytosol)

6. Glycol:NAD+ oxidoreductase (rxn01305), EC 1.1.1.77
   NAD + 1,2-Ethanediol <=> NADH + H+ + Glycolaldehyde  (cytosol)

7. glycolaldehyde:NAD+ oxidoreductase (rxn00979), EC 1.2.1.21
   H2O + NAD + Glycolaldehyde => NADH + 2 H+ + Glycolate  (cytosol)

8. (3R)-3-Hydroxybutanoyl-CoA hydro-lyase (rxn02168), EC 4.2.1.55
   (R)-3-Hydroxybutanoyl-CoA <=> H2O + Crotonyl-CoA  (cytosol)